One subsystem of AGORA2 Escherichia coli O157 H7 str EC536, a genome-scale metabolic model of Escherichia coli O157 H7 str EC536, version 2.01: 18 reactions and 16 genes.

reaction | equation | compartment | EC | gene rule | PMID
L-aspartate oxidase | L-aspartate + H2O + O2 -> Hydrogen peroxide + Ammonium + Oxaloacetate | cytosol | 1.4.3.16 | EC536_RS0124965 | -
L-aspartate oxidase | L-aspartate + Fumarate -> H+ + Iminoaspartate + Succinate | cytosol | 1.4.3.16 | - | -
quinolinate synthase | Dihydroxyacetone phosphate + Iminoaspartate -> 2 H2O + phosphate + quinolinate(2-) | cytosol | 4.1.99.- | 702436.3.52.peg | -
Nicotinate-Nucleotide Diphosphorylase (Carboxylating) | 2 H+ + 5-Phospho-alpha-D-ribose 1-diphosphate + quinolinate(2-) -> CO2 + Nicotinate D-ribonucleotide + Diphosphate | cytosol | 2.4.2.19 | 702436.3.1708.peg | -
Nicotinate-Nucleotide Adenylyltransferase | ATP + H+ + Nicotinate D-ribonucleotide -> Deamino-NAD+ + Diphosphate | cytosol | 2.7.7.1, 2.7.7.18 | 702436.3.4042.peg | -
NAD synthase (nh3) | ATP + Deamino-NAD+ + Ammonium -> AMP + H+ + NAD+ + Diphosphate | cytosol | 6.3.1.5, 6.3.5.1 | 702436.3.2658.peg | -
Nicotinate-nucleotide dimethylbenzimidazole phosphoribosyltransferase | 5,6-Dimethylbenzimidazole + Nicotinate D-ribonucleotide -> N1-(5-Phospho-alpha-D-ribosyl)-5,6-dimethylbenzimidazole + H+ + Nicotinate | cytosol | 2.4.2.21 | EC536_RS0100050 | -
NAPRTase | H+ + Nicotinate + 5-Phospho-alpha-D-ribose 1-diphosphate -> Nicotinate D-ribonucleotide + Diphosphate | cytosol | 2.4.2.11 | EC536_RS0114340 | -
Nicotinate D-Ribonucleotide Phosphohydrolase | H2O + Nicotinate D-ribonucleotide -> Nicotinate D-ribonucleoside + phosphate | cytosol | 3.1.3.-, 3.1.3.5 | EC536_RS0106785 | -
nucleotide phosphatase | H+ + Nicotinate + alpha-D-Ribose 1-phosphate <-> Nicotinate D-ribonucleoside + phosphate | cytosol | 2.4.2.1 | EC536_RS0116640 | -
L-aspartate oxidase | L-aspartate + O2 -> Hydrogen peroxide + H+ + Iminoaspartate | cytosol | 1.4.3.16 | 702436.3.4717.peg | -
NAD Kinase | ATP + NAD+ -> ADP + H+ + NADP+ | cytosol | 2.7.1.23 | EC536_RS0110215 | -
NAD kinase (dTTP) | dTTP + NAD+ -> dTDP + H+ + NADP+ | cytosol | 2.7.1.23 | EC536_RS0110215 | -
nicotinamide-nucleotide adenylyltransferase | ATP + H+ + NMN -> NAD+ + Diphosphate | cytosol | 2.7.7.1, 2.7.7.18 | EC536_RS0116670 | -
NMN phosphatase | ADP + H+ + NMN -> ATP + N-Ribosylnicotinamide | cytosol | 3.1.3.2 | EC536_RS0116670 | -
Purine-Nucleoside Phosphorylase | phosphate + N-Ribosylnicotinamide <-> H+ + Nicotinamide + alpha-D-Ribose 1-phosphate | cytosol | 2.4.2.-, 2.4.2.1 | EC536_RS0116640 | -
nicotinamidase | H2O + Nicotinamide -> Nicotinate + Ammonium | cytosol | 3.5.1.19 | EC536_RS0114085 | -
NAD(P) transhydrogenase (B-specific) | NAD+ + NADPH <-> NADH + NADP+ | cytosol | 1.6.1.1 | EC536_RS0123300 or EC536_RS0112595 or EC536_RS0112600 | -

Subsystem: NAD metabolism